One subsystem of AGORA2 Streptococcus sobrinus TCI 53, a genome-scale metabolic model of Streptococcus sobrinus TCI 53, version 2.01: 18 reactions and 2 genes.

- L-alanyl-L-aspartate + H2O ⇌ L-alanine + L-aspartate in the cytosol. Hydrolysis of L-alanyl-L-aspartate (EC 3.4.11.23), encoded by K15_RS0106890 or K15_RS0101635.
- L-alanyl-L-glutamine + H2O ⇌ L-alanine + L-glutamine in the cytosol. Hydrolysis of L-alanyl-L-glutamine (EC 3.4.11.23), encoded by K15_RS0106890 or K15_RS0101635.
- L-alanyl-L-glutamate + H2O ⇌ L-alanine + L-glutamate in the cytosol. Hydrolysis of L-alanyl-L-glutamate (EC 3.4.11.23), encoded by K15_RS0106890 or K15_RS0101635.
- L-alanylglycine + H2O ⇌ L-alanine + Glycine in the cytosol. Hydrolysis of L-alanylglycine (EC 3.4.11.23), encoded by K15_RS0106890 or K15_RS0101635.
- L-alanyl-L-histidine + H2O ⇌ L-alanine + L-histidine in the cytosol. Hydrolysis of L-alanyl-L-histidine (EC 3.4.11.23), encoded by K15_RS0106890 or K15_RS0101635.
- L-alanyl-L-leucine + H2O ⇌ L-alanine + L-leucine in the cytosol. Hydrolysis of L-alanyl-L-leucine (EC 3.4.11.23), encoded by K15_RS0106890 or K15_RS0101635.
- L-alanyl-L-threonine + H2O ⇌ L-alanine + L-threonine in the cytosol. Hydrolysis of L-alanyl-L-threonine (EC 3.4.11.23), encoded by K15_RS0106890 or K15_RS0101635.
- H2O + L-methionyl-L-alanine ⇌ L-alanine + L-methionine in the cytosol. Hydrolysis of L-methionyl-L-alanine (EC 3.4.11.23), encoded by K15_RS0106890 or K15_RS0101635.
- Glycyl-L-methionine + H2O ⇌ Glycine + L-methionine in the cytosol. Hydrolysis of Glycyl-L-methionine (EC 3.4.11.23), encoded by K15_RS0106890 or K15_RS0101635.
- Glycyl-L-asparagine + H2O ⇌ L-asparagine + Glycine in the cytosol. Hydrolysis of Glycyl-L-asparagine (EC 3.4.11.23), encoded by K15_RS0106890 or K15_RS0101635.
- Glycyl-L-aspartate + H2O ⇌ L-aspartate + Glycine in the cytosol. Hydrolysis of Glycyl-L-aspartate (EC 3.4.11.23), encoded by K15_RS0106890 or K15_RS0101635.
- Glycyl-L-glutamine + H2O ⇌ L-glutamine + Glycine in the cytosol. Hydrolysis of Glycyl-L-glutamine (EC 3.4.11.23), encoded by K15_RS0106890 or K15_RS0101635.
- Glycyl-L-glutamate + H2O ⇌ L-glutamate + Glycine in the cytosol. Hydrolysis of Glycyl-L-glutamate (EC 3.4.11.23), encoded by K15_RS0106890 or K15_RS0101635.
- Glycylleucine + H2O ⇌ Glycine + L-leucine in the cytosol. Hydrolysis of Glycylleucine (EC 3.4.11.2), encoded by K15_RS0106890 or K15_RS0101635.
- Glycylphenylalanine + H2O ⇌ Glycine + L-phenylalanine in the cytosol. Hydrolysis of Glycylphenylalanine (EC 3.4.11.2), encoded by K15_RS0106890 or K15_RS0101635.
- Glycylproline + H2O ⇌ Glycine + L-proline in the cytosol. Hydrolysis of Prolylglycine (EC 3.4.13.18), encoded by K15_RS0106890 or K15_RS0101635.
- Glycyl-L-tyrosine + H2O ⇌ Glycine + L-tyrosine in the cytosol. Hydrolysis of Glycyl-L-tyrosine (EC 3.4.11.23), encoded by K15_RS0106890 or K15_RS0101635.
- Gly-Cys + H2O → L-cysteine + Glycine in the cytosol. Gly-Cys aminopeptidase, encoded by K15_RS0106890 or K15_RS0101635.

Genes: K15_RS0106890, K15_RS0101635

Subsystem: Peptide metabolism